One subsystem of filtered-Reactions.tbl (DriesClose/Validation-PaRMMoSaHN), a genome-scale metabolic model of an organism or community that the file does not name: 17 reactions and 3 genes.

reaction | equation | compartment | EC | gene rule | PMID
ATP:2'-deoxy-5-hydroxymethylcytidine-5'-diphosphate phosphotransferase | ATP + 2'-Deoxy-5-hydroxymethylcytidine-5'-diphosphate <=> ADP + 2'-Deoxy-5-hydroxymethylcytidine-5'-triphosphate | cytosol | 2.7.4.6 | EGBHEG_24165 | -
ATP:UDP phosphotransferase | ATP + UDP <=> ADP + UTP | cytosol | 2.7.4.6 | EGBHEG_24165 | -
ATP:GDP phosphotransferase | ATP + GDP <=> ADP + GTP | cytosol | 2.7.4.6 | EGBHEG_24165 | -
ATP:nucleoside-diphosphate phosphotransferase | ATP + NDP <=> ADP + NTP | cytosol | 2.7.4.6 | EGBHEG_24165 | -
ATP:CDP phosphotransferase | ATP + CDP <=> ADP + CTP | cytosol | 2.7.4.6 | EGBHEG_24165 | -
ATP:IDP phosphotransferase | ATP + IDP <=> ADP + ITP | cytosol | 2.7.4.6 | EGBHEG_24165 | -
ATP:dADP phosphotransferase | ATP + dADP <=> ADP + dATP | cytosol | 2.7.4.6 | EGBHEG_24165 | -
Xanthosine-5'-phosphate:ammonia ligase (AMP-forming) | NH3 + ATP + XMP => PPi + 3 H+ + AMP + GMP | cytosol | 6.3.5.2, 6.3.4.1 | EGBHEG_23415 | -
ATP:GMP phosphotransferase | H+ + ATP + GMP <=> ADP + GDP | cytosol | 2.7.4.8 | EGBHEG_19370 | -
Xanthosine-5'-phosphate:L-glutamine amido-ligase (AMP-forming) | H2O + ATP + L-Glutamine + XMP => PPi + 3 H+ + L-Glutamate + AMP + GMP | cytosol | 6.3.5.2, 6.3.4.1 | EGBHEG_23415 | -
ATP:(d)GMP phosphotransferase | H+ + ATP + dGMP <=> ADP + dGDP | cytosol | 2.7.4.8 | EGBHEG_19370 | -
ATP:dGDP phosphotransferase | ATP + dGDP <=> ADP + dGTP | cytosol | 2.7.4.6 | EGBHEG_24165 | -
ATP:dTDP phosphotransferase | ATP + dTDP <=> ADP + TTP | cytosol | 2.7.4.6 | EGBHEG_24165 | -
ATP:dCDP phosphotransferase | ATP + dCDP <=> ADP + dCTP | cytosol | 2.7.4.6 | EGBHEG_24165 | -
ATP:dUDP phosphotransferase | ATP + dUDP <=> ADP + dUTP | cytosol | 2.7.4.6 | EGBHEG_24165 | -
ATP:dIDP phosphotransferase | ATP + dIDP <=> ADP + dITP | cytosol | 2.7.4.6 | EGBHEG_24165 | -
6-thioxanthine 5'-monophosphate:L-glutamine amido-ligase (AMP-forming) | H2O + ATP + L-Glutamine + 6-Thioxanthine 5'-monophosphate => PPi + 3 H+ + L-Glutamate + AMP + 6-Thioguanosine monophosphate | cytosol | 6.3.5.2, 6.3.4.1 | EGBHEG_23415 | -

Genes: EGBHEG_24165, EGBHEG_19370, EGBHEG_23415

Subsystem: guanosine ribonucleotides de novo biosynthesis